Biosynthesis of amino acids - Photorhabdus luminescens
KEGG pathway plui01230
Organism: Photorhabdus luminescens (Prokaryotes > Bacteria > Enterobacteria > Photorhabdus)
Genes are placed on KEGG's reference pathway by orthology. The organism may not use every step.
Class: Pathway map

[Valine/isoleucine biosynthesis, pyruvate => valine / 2-oxobutanoate => isoleucine (module M00019, complete in this genome)]
(1) Pyruvate => (S)-2-Acetolactate. (S)-2-Acetolactate + CO2 <=> 2 Pyruvate (R00226, EC 2.2.1.6). Catalysed by acetolactate synthase I/II/III large subunit: CE143_18505, CE143_23720; acetolactate synthase I/III small subunit: CE143_18500; acetolactate synthase II small subunit: CE143_23715.
(2) (S)-2-Acetolactate <=> 3-Hydroxy-3-methyl-2-oxobutanoic acid (R05071, EC 1.1.1.86). Catalysed by ketol-acid reductoisomerase: CE143_23635.
(3) 3-Hydroxy-3-methyl-2-oxobutanoic acid => (R)-2,3-Dihydroxy-3-methylbutanoate. (R)-2,3-Dihydroxy-3-methylbutanoate + NADP+ <=> 3-Hydroxy-3-methyl-2-oxobutanoic acid + NADPH + H+ (R04440, EC 1.1.1.86). Catalysed by ketol-acid reductoisomerase: CE143_23635.
* Alternative to steps 2-3: (S)-2-Acetolactate => (R)-2,3-Dihydroxy-3-methylbutanoate. (R)-2,3-Dihydroxy-3-methylbutanoate + NADP+ <=> (S)-2-Acetolactate + NADPH + H+ (R04439, EC 1.1.1.86). Catalysed by ketol-acid reductoisomerase: CE143_23635.
(4) (R)-2,3-Dihydroxy-3-methylbutanoate => 3-Methyl-2-oxobutanoic acid. (R)-2,3-Dihydroxy-3-methylbutanoate <=> 3-Methyl-2-oxobutanoic acid + H2O (R04441, EC 4.2.1.9). Catalysed by dihydroxy-acid dehydratase: CE143_23705.
(5) 3-Methyl-2-oxobutanoic acid <=> L-Valine. L-Valine + 2-Oxoglutarate <=> 3-Methyl-2-oxobutanoic acid + L-Glutamate (R01214, EC 2.6.1.42). Catalysed by branched-chain amino acid aminotransferase: ilvE (CE143_07310), CE143_15560, CE143_23710.
(6) New starting compound: 2-Oxobutanoate => (S)-2-Aceto-2-hydroxybutanoate. Pyruvate + 2-Oxobutanoate <=> (S)-2-Aceto-2-hydroxybutanoate + CO2 (R08648, EC 2.2.1.6). Catalysed by acetolactate synthase I/II/III large subunit: CE143_18505, CE143_23720; acetolactate synthase I/III small subunit: CE143_18500; acetolactate synthase II small subunit: CE143_23715.
(7) (S)-2-Aceto-2-hydroxybutanoate <=> (R)-3-Hydroxy-3-methyl-2-oxopentanoate (R05069, EC 1.1.1.86). Catalysed by ketol-acid reductoisomerase: CE143_23635.
(8) (R)-3-Hydroxy-3-methyl-2-oxopentanoate => (R)-2,3-Dihydroxy-3-methylpentanoate. (R)-2,3-Dihydroxy-3-methylpentanoate + NADP+ <=> (R)-3-Hydroxy-3-methyl-2-oxopentanoate + NADPH + H+ (R05068, EC 1.1.1.86). Catalysed by ketol-acid reductoisomerase: CE143_23635.
(9) (R)-2,3-Dihydroxy-3-methylpentanoate => (S)-3-Methyl-2-oxopentanoic acid. (R)-2,3-Dihydroxy-3-methylpentanoate <=> (S)-3-Methyl-2-oxopentanoic acid + H2O (R05070, EC 4.2.1.9). Catalysed by dihydroxy-acid dehydratase: CE143_23705.
(10) (S)-3-Methyl-2-oxopentanoic acid <=> L-Isoleucine. L-Isoleucine + 2-Oxoglutarate <=> (S)-3-Methyl-2-oxopentanoic acid + L-Glutamate (R02199, EC 2.6.1.42). Catalysed by branched-chain amino acid aminotransferase: ilvE, CE143_15560, CE143_23710.

[Lysine biosynthesis, succinyl-DAP pathway, aspartate => lysine (module M00016, complete in this genome)]
(1) L-Aspartate => 4-Phospho-L-aspartate. ATP + L-Aspartate <=> ADP + 4-Phospho-L-aspartate (R00480, EC 2.7.2.4). Catalysed by aspartate kinase: CE143_02470; bifunctional aspartokinase / homoserine dehydrogenase 1: CE143_03275; bifunctional aspartokinase / homoserine dehydrogenase 2: metL (CE143_24155).
(2) 4-Phospho-L-aspartate => L-Aspartate 4-semialdehyde. L-Aspartate 4-semialdehyde + Orthophosphate + NADP+ <=> 4-Phospho-L-aspartate + NADPH + H+ (R02291, EC 1.2.1.11). Catalysed by aspartate-semialdehyde dehydrogenase: asd (CE143_00040).
(3) L-Aspartate 4-semialdehyde => (2S,4S)-4-Hydroxy-2,3,4,5-tetrahydrodipicolinate. L-Aspartate 4-semialdehyde + Pyruvate <=> (2S,4S)-4-Hydroxy-2,3,4,5-tetrahydrodipicolinate + H2O (R10147, EC 4.3.3.7). Catalysed by 4-hydroxy-tetrahydrodipicolinate synthase: CE143_13965.
(4) (2S,4S)-4-Hydroxy-2,3,4,5-tetrahydrodipicolinate => 2,3,4,5-Tetrahydrodipicolinate. 2,3,4,5-Tetrahydrodipicolinate + NAD+ + H2O <=> (2S,4S)-4-Hydroxy-2,3,4,5-tetrahydrodipicolinate + NADH + H+ (R04198, EC 1.17.1.8). Catalysed by 4-hydroxy-tetrahydrodipicolinate reductase: CE143_03420. Alternatively: 2,3,4,5-Tetrahydrodipicolinate + NADP+ + H2O <=> (2S,4S)-4-Hydroxy-2,3,4,5-tetrahydrodipicolinate + NADPH + H+ (R04199, EC 1.17.1.8). Catalysed by 4-hydroxy-tetrahydrodipicolinate reductase: CE143_03420.
(5) 2,3,4,5-Tetrahydrodipicolinate => N-Succinyl-2-L-amino-6-oxoheptanedioate. Succinyl-CoA + 2,3,4,5-Tetrahydrodipicolinate + H2O <=> CoA + N-Succinyl-2-L-amino-6-oxoheptanedioate (R04365, EC 2.3.1.117). Catalysed by 2,3,4,5-tetrahydropyridine-2,6-dicarboxylate N-succinyltransferase: dapD (CE143_03765).
(6) N-Succinyl-2-L-amino-6-oxoheptanedioate => N-Succinyl-LL-2,6-diaminoheptanedioate. N-Succinyl-LL-2,6-diaminoheptanedioate + 2-Oxoglutarate <=> N-Succinyl-2-L-amino-6-oxoheptanedioate + L-Glutamate (R04475, EC 2.6.1.17). Catalysed by acetylornithine/N-succinyldiaminopimelate aminotransferase: CE143_01850.
(7) N-Succinyl-LL-2,6-diaminoheptanedioate => LL-2,6-Diaminoheptanedioate. N-Succinyl-LL-2,6-diaminoheptanedioate + H2O <=> Succinate + LL-2,6-Diaminoheptanedioate (R02734, EC 3.5.1.18). Catalysed by succinyl-diaminopimelate desuccinylase: CE143_13845.
(8) LL-2,6-Diaminoheptanedioate <=> meso-2,6-Diaminoheptanedioate (R02735, EC 5.1.1.7). Catalysed by diaminopimelate epimerase: CE143_23480.
(9) meso-2,6-Diaminoheptanedioate => L-Lysine. meso-2,6-Diaminoheptanedioate <=> L-Lysine + CO2 (R00451, EC 4.1.1.20). Catalysed by diaminopimelate decarboxylase: CE143_05930.

[Methionine biosynthesis, aspartate => homoserine => methionine (module M00017, complete in this genome)]
(1) L-Aspartate => 4-Phospho-L-aspartate. Reaction R00480 (CE143_02470, CE143_03275, metL), as in step 1 of module M00016.
(2) 4-Phospho-L-aspartate => L-Aspartate 4-semialdehyde. Reaction R02291 (asd), as in step 2 of module M00016.
(3) L-Aspartate 4-semialdehyde => L-Homoserine. L-Homoserine + NAD+ <=> L-Aspartate 4-semialdehyde + NADH + H+ (R01773, EC 1.1.1.3). Catalysed by bifunctional aspartokinase / homoserine dehydrogenase 1: CE143_03275; bifunctional aspartokinase / homoserine dehydrogenase 2: metL. Alternatively: L-Homoserine + NADP+ <=> L-Aspartate 4-semialdehyde + NADPH + H+ (R01775, EC 1.1.1.3). Catalysed by bifunctional aspartokinase / homoserine dehydrogenase 1: CE143_03275; bifunctional aspartokinase / homoserine dehydrogenase 2: metL.
(4) L-Homoserine => O-Succinyl-L-homoserine. Succinyl-CoA + L-Homoserine <=> CoA + O-Succinyl-L-homoserine (R01777, EC 2.3.1.46). Catalysed by homoserine O-succinyltransferase/O-acetyltransferase: CE143_02385.
(5) O-Succinyl-L-homoserine => L-Cystathionine. O-Succinyl-L-homoserine + L-Cysteine <=> L-Cystathionine + Succinate (R03260, EC 2.5.1.48). Catalysed by cystathionine gamma-synthase: CE143_24160.
(6) From the product of step 3: L-Homoserine => O-Phospho-L-homoserine. ATP + L-Homoserine <=> ADP + O-Phospho-L-homoserine (R01771, EC 2.7.1.39). Catalysed by homoserine kinase: CE143_03280.
(7) O-Phospho-L-homoserine => L-Cystathionine. Reaction R13363. No gene is listed for this step.
(8) L-Cystathionine => L-Homocysteine. L-Cystathionine + H2O <=> L-Homocysteine + Ammonia + Pyruvate (R01286, EC 4.4.1.13). Catalysed by cysteine-S-conjugate beta-lyase: CE143_19770.
(9) L-Homocysteine => L-Methionine. 5-Methyltetrahydropteroyltri-L-glutamate + L-Homocysteine <=> Tetrahydropteroyltri-L-glutamate + L-Methionine (R04405, EC 2.1.1.14). Catalysed by 5-methyltetrahydropteroyltriglutamate--homocysteine methyltransferase: CE143_22445.

[Histidine biosynthesis, PRPP => histidine (module M00026, complete in this genome)]
(1) 5-Phospho-alpha-D-ribose 1-diphosphate => 1-(5-Phospho-D-ribosyl)-ATP. 1-(5-Phospho-D-ribosyl)-ATP + Diphosphate <=> ATP + 5-Phospho-alpha-D-ribose 1-diphosphate (R01071, EC 2.4.2.17). Catalysed by ATP phosphoribosyltransferase: CE143_08090.
(2) 1-(5-Phospho-D-ribosyl)-ATP => Phosphoribosyl-AMP. 1-(5-Phospho-D-ribosyl)-ATP + H2O <=> Phosphoribosyl-AMP + Diphosphate (R04035, EC 3.6.1.31). Catalysed by phosphoribosyl-AMP cyclohydrolase / phosphoribosyl-ATP pyrophosphohydrolase: CE143_08055.
(3) Phosphoribosyl-AMP => 5-(5-Phospho-D-ribosylaminoformimino)-1-(5-phosphoribosyl)-imidazole-4-carboxamide. Phosphoribosyl-AMP + H2O <=> 5-(5-Phospho-D-ribosylaminoformimino)-1-(5-phosphoribosyl)-imidazole-4-carboxamide (R04037, EC 3.5.4.19). Catalysed by phosphoribosyl-AMP cyclohydrolase / phosphoribosyl-ATP pyrophosphohydrolase: CE143_08055.
(4) 5-(5-Phospho-D-ribosylaminoformimino)-1-(5-phosphoribosyl)-imidazole-4-carboxamide <=> N-(5'-Phospho-D-1'-ribulosylformimino)-5-amino-1-(5''-phospho-D-ribosyl)-4-imidazolecarboxamide (R04640, EC 5.3.1.16). Catalysed by phosphoribosylformimino-5-aminoimidazole carboxamide ribotide isomerase: hisA (CE143_08065); phosphoribosyl isomerase A: CE143_04340.
(5) N-(5'-Phospho-D-1'-ribulosylformimino)-5-amino-1-(5''-phospho-D-ribosyl)-4-imidazolecarboxamide => D-erythro-1-(Imidazol-4-yl)glycerol 3-phosphate. N-(5'-Phospho-D-1'-ribulosylformimino)-5-amino-1-(5''-phospho-D-ribosyl)-4-imidazolecarboxamide + L-Glutamine <=> D-erythro-1-(Imidazol-4-yl)glycerol 3-phosphate + 1-(5'-Phosphoribosyl)-5-amino-4-imidazolecarboxamide + L-Glutamate (R04558, EC 4.3.2.10). Catalysed by imidazole glycerol-phosphate synthase subunit HisF: hisF (CE143_08060); imidazole glycerol-phosphate synthase subunit HisH: hisH (CE143_08070).
(6) D-erythro-1-(Imidazol-4-yl)glycerol 3-phosphate => 3-(Imidazol-4-yl)-2-oxopropyl phosphate. D-erythro-1-(Imidazol-4-yl)glycerol 3-phosphate <=> 3-(Imidazol-4-yl)-2-oxopropyl phosphate + H2O (R03457, EC 4.2.1.19). Catalysed by imidazoleglycerol-phosphate dehydratase / histidinol-phosphatase: CE143_08075.
(7) 3-(Imidazol-4-yl)-2-oxopropyl phosphate => L-Histidinol phosphate. L-Histidinol phosphate + 2-Oxoglutarate <=> 3-(Imidazol-4-yl)-2-oxopropyl phosphate + L-Glutamate (R03243, EC 2.6.1.9). Catalysed by histidinol-phosphate aminotransferase: CE143_07335, CE143_08080.
(8) L-Histidinol phosphate => L-Histidinol. L-Histidinol phosphate + H2O <=> L-Histidinol + Orthophosphate (R03013, EC 3.1.3.15). Catalysed by imidazoleglycerol-phosphate dehydratase / histidinol-phosphatase: CE143_08075.
(9) L-Histidinol => L-Histidinal. L-Histidinol + NAD+ <=> L-Histidinal + NADH + H+ (R03012, EC 1.1.1.23). Catalysed by histidinol dehydrogenase: hisD (CE143_08085).
(10) L-Histidinal => L-Histidine. L-Histidinal + H2O + NAD+ <=> L-Histidine + NADH + H+ (R01163, EC 1.1.1.23). Catalysed by histidinol dehydrogenase: hisD.

[Shikimate pathway, phosphoenolpyruvate + erythrose-4P => chorismate (module M00022, complete in this genome)]
(1) Phosphoenolpyruvate + D-Erythrose 4-phosphate => 2-Dehydro-3-deoxy-D-arabino-heptonate 7-phosphate. Phosphoenolpyruvate + D-Erythrose 4-phosphate + H2O <=> 2-Dehydro-3-deoxy-D-arabino-heptonate 7-phosphate + Orthophosphate (R01826, EC 2.5.1.54). Catalysed by 3-deoxy-7-phosphoheptulonate synthase: CE143_06330, CE143_07575, CE143_13370.
(2) 2-Dehydro-3-deoxy-D-arabino-heptonate 7-phosphate => 3-Dehydroquinate. 2-Dehydro-3-deoxy-D-arabino-heptonate 7-phosphate <=> 3-Dehydroquinate + Orthophosphate (R03083, EC 4.2.3.4). Catalysed by 3-dehydroquinate synthase: CE143_00415.
(3) 3-Dehydroquinate => 3-Dehydroshikimate. 3-Dehydroquinate <=> 3-Dehydroshikimate + H2O (R03084, EC 4.2.1.10). Catalysed by 3-dehydroquinate dehydratase II: aroQ (CE143_20755).
(4) 3-Dehydroshikimate => Shikimate. Shikimate + NADP+ <=> 3-Dehydroshikimate + NADPH + H+ (R02413, EC 1.1.1.25). Catalysed by shikimate dehydrogenase: CE143_23785.
(5) Shikimate => Shikimate 3-phosphate. ATP + Shikimate <=> ADP + Shikimate 3-phosphate (R02412, EC 2.7.1.71). Catalysed by shikimate kinase: CE143_06220.
(6) Shikimate 3-phosphate => 5-O-(1-Carboxyvinyl)-3-phosphoshikimate. Phosphoenolpyruvate + Shikimate 3-phosphate <=> Orthophosphate + 5-O-(1-Carboxyvinyl)-3-phosphoshikimate (R03460, EC 2.5.1.19). Catalysed by 3-phosphoshikimate 1-carboxyvinyltransferase: aroA (CE143_08350), CE143_14095, aroA (CE143_14100).
(7) 5-O-(1-Carboxyvinyl)-3-phosphoshikimate => Chorismate. 5-O-(1-Carboxyvinyl)-3-phosphoshikimate <=> Chorismate + Orthophosphate (R01714, EC 4.2.3.5). Catalysed by chorismate synthase: CE143_16465.

[Tryptophan biosynthesis, chorismate => tryptophan (module M00023, complete in this genome)]
(1) Chorismate => Anthranilate. Chorismate + Ammonia <=> Anthranilate + Pyruvate + H2O (R00985, EC 4.1.3.27). Catalysed by anthranilate synthase component I: CE143_12500; anthranilate synthase component II: CE143_12505. Alternatively: Chorismate + L-Glutamine <=> Anthranilate + Pyruvate + L-Glutamate (R00986, EC 4.1.3.27). Catalysed by anthranilate synthase component I: CE143_12500; anthranilate synthase component II: CE143_12505.
(2) Anthranilate => N-(5-Phospho-D-ribosyl)anthranilate. N-(5-Phospho-D-ribosyl)anthranilate + Diphosphate <=> Anthranilate + 5-Phospho-alpha-D-ribose 1-diphosphate (R01073, EC 2.4.2.18). Catalysed by anthranilate phosphoribosyltransferase: trpD (CE143_12510).
(3) N-(5-Phospho-D-ribosyl)anthranilate <=> 1-(2-Carboxyphenylamino)-1-deoxy-D-ribulose 5-phosphate (R03509, EC 5.3.1.24). Catalysed by indole-3-glycerol phosphate synthase / phosphoribosylanthranilate isomerase: CE143_12515; phosphoribosyl isomerase A: CE143_04340.
(4) 1-(2-Carboxyphenylamino)-1-deoxy-D-ribulose 5-phosphate => Indoleglycerol phosphate. 1-(2-Carboxyphenylamino)-1-deoxy-D-ribulose 5-phosphate <=> Indoleglycerol phosphate + CO2 + H2O (R03508, EC 4.1.1.48). Catalysed by indole-3-glycerol phosphate synthase / phosphoribosylanthranilate isomerase: CE143_12515.
(5) Indoleglycerol phosphate => L-Tryptophan. L-Serine + Indoleglycerol phosphate <=> L-Tryptophan + D-Glyceraldehyde 3-phosphate + H2O (R02722, EC 4.2.1.20). Catalysed by tryptophan synthase alpha chain: CE143_12525; tryptophan synthase beta chain: trpB (CE143_12520).

[Glycolysis, core module involving three-carbon compounds (module M00002, complete in this genome)]
(1) Glycerone phosphate <=> D-Glyceraldehyde 3-phosphate. D-Glyceraldehyde 3-phosphate <=> Glycerone phosphate (R01015, EC 5.3.1.1). Catalysed by triosephosphate isomerase (TIM): CE143_24245.
(2) D-Glyceraldehyde 3-phosphate <=> 3-Phospho-D-glyceroyl phosphate. D-Glyceraldehyde 3-phosphate + Orthophosphate + NAD+ <=> 3-Phospho-D-glyceroyl phosphate + NADH + H+ (R01061, EC 1.2.1.12). Catalysed by glyceraldehyde 3-phosphate dehydrogenase (phosphorylating): gap (CE143_12980).
(3) 3-Phospho-D-glyceroyl phosphate <=> 3-Phospho-D-glycerate. ATP + 3-Phospho-D-glycerate <=> ADP + 3-Phospho-D-glyceroyl phosphate (R01512, EC 2.7.2.3). Catalysed by phosphoglycerate kinase: pgk (CE143_05050).
(4) 3-Phospho-D-glycerate <=> 2-Phospho-D-glycerate. 2-Phospho-D-glycerate <=> 3-Phospho-D-glycerate (R01518, EC 5.4.2.11). Catalysed by 2,3-bisphosphoglycerate-dependent phosphoglycerate mutase: gpmA (CE143_07580); 2,3-bisphosphoglycerate-dependent phosphoglycerate mutase: CE143_03255.
(5) 2-Phospho-D-glycerate <=> Phosphoenolpyruvate. 2-Phospho-D-glycerate <=> Phosphoenolpyruvate + H2O (R00658, EC 4.2.1.11). Catalysed by enolase 1/2/3: CE143_04895.
(6) Phosphoenolpyruvate => Pyruvate. ATP + Pyruvate <=> ADP + Phosphoenolpyruvate (R00200, EC 2.7.1.40). Catalysed by pyruvate kinase: pyk (CE143_10910), CE143_13270.

[Ornithine biosynthesis, glutamate => ornithine (module M00028, complete in this genome)]
(1) L-Glutamate => N-Acetyl-L-glutamate. Acetyl-CoA + L-Glutamate <=> CoA + N-Acetyl-L-glutamate (R00259, EC 2.3.1.1). Catalysed by amino-acid N-acetyltransferase: CE143_03610.
(2) N-Acetyl-L-glutamate => N-Acetyl-L-glutamate 5-phosphate. ATP + N-Acetyl-L-glutamate <=> ADP + N-Acetyl-L-glutamate 5-phosphate (R02649, EC 2.7.2.8). Catalysed by acetylglutamate kinase: argB (CE143_24100).
(3) N-Acetyl-L-glutamate 5-phosphate => N-Acetyl-L-glutamate 5-semialdehyde. N-Acetyl-L-glutamate 5-semialdehyde + Orthophosphate + NADP+ <=> N-Acetyl-L-glutamate 5-phosphate + NADPH + H+ (R03443, EC 1.2.1.38). Catalysed by N-acetyl-gamma-glutamyl-phosphate reductase: CE143_24105.
(4) N-Acetyl-L-glutamate 5-semialdehyde => N-Acetylornithine. N-Acetylornithine + 2-Oxoglutarate <=> N-Acetyl-L-glutamate 5-semialdehyde + L-Glutamate (R02283, EC 2.6.1.11). Catalysed by acetylornithine/N-succinyldiaminopimelate aminotransferase: CE143_01850.
(5) N-Acetylornithine => L-Ornithine. N-Acetylornithine + H2O <=> Acetate + L-Ornithine (R00669, EC 3.5.1.16). Catalysed by acetylornithine deacetylase: CE143_24110.

[Pentose phosphate pathway, non-oxidative phase, fructose-6P => ribose-5P (module M00007, complete in this genome)]
(1) D-Fructose 6-phosphate + D-Glyceraldehyde 3-phosphate <=> D-Erythrose 4-phosphate + D-Xylulose 5-phosphate (R01067, EC 2.2.1.1). Catalysed by transketolase: tkt (CE143_05030).
(2) D-Erythrose 4-phosphate + D-Fructose 6-phosphate <=> Sedoheptulose 7-phosphate + D-Glyceraldehyde 3-phosphate. Sedoheptulose 7-phosphate + D-Glyceraldehyde 3-phosphate <=> D-Erythrose 4-phosphate + D-Fructose 6-phosphate (R08575, EC 2.2.1.2). Catalysed by transaldolase: tal (CE143_03305).
(3) Sedoheptulose 7-phosphate + D-Glyceraldehyde 3-phosphate <=> D-Ribose 5-phosphate + D-Xylulose 5-phosphate (R01641, EC 2.2.1.1). Catalysed by transketolase: tkt.
(4) D-Xylulose 5-phosphate <=> D-Ribulose 5-phosphate. D-Ribulose 5-phosphate <=> D-Xylulose 5-phosphate (R01529, EC 5.1.3.1). Catalysed by ribulose-phosphate 3-epimerase: CE143_00400.
(5) D-Ribulose 5-phosphate <=> D-Ribose 5-phosphate. D-Ribose 5-phosphate <=> D-Ribulose 5-phosphate (R01056, EC 5.3.1.6). Catalysed by ribose 5-phosphate isomerase A: CE143_18230.

[Serine biosynthesis, glycerate-3P => serine (module M00020, complete in this genome)]
(1) 3-Phospho-D-glycerate <=> 3-Phosphonooxypyruvate. 3-Phospho-D-glycerate + NAD+ <=> 3-Phosphonooxypyruvate + NADH + H+ (R01513, EC 1.1.1.95). Catalysed by D-3-phosphoglycerate dehydrogenase / 2-oxoglutarate reductase: CE143_18225.
(2) 3-Phosphonooxypyruvate <=> O-Phospho-L-serine. O-Phospho-L-serine + 2-Oxoglutarate <=> 3-Phosphonooxypyruvate + L-Glutamate (R04173, EC 2.6.1.52). Catalysed by phosphoserine aminotransferase: CE143_08345.
(3) O-Phospho-L-serine => L-Serine. O-Phospho-L-serine + H2O <=> L-Serine + Orthophosphate (R00582, EC 3.1.3.3). Catalysed by phosphoserine phosphatase: serB (CE143_03215), CE143_16510.

[Phenylalanine biosynthesis, chorismate => phenylpyruvate => phenylalanine (module M00024, complete in this genome)]
(1) Chorismate <=> Prephenate (R01715, EC 5.4.99.5). Catalysed by chorismate mutase: CE143_03330; chorismate mutase / prephenate dehydratase: CE143_06345; chorismate mutase / prephenate dehydrogenase: tyrA (CE143_06335).
(2) Prephenate => Phenylpyruvate. Prephenate <=> Phenylpyruvate + H2O + CO2 (R01373, EC 4.2.1.51). Catalysed by chorismate mutase / prephenate dehydratase: CE143_06345.
(3) Phenylpyruvate => L-Phenylalanine. L-Phenylalanine + 2-Oxoglutarate <=> Phenylpyruvate + L-Glutamate (R00694, EC 2.6.1.1, 2.6.1.57, 2.6.1.9). Catalysed by aspartate aminotransferase: CE143_08880; histidinol-phosphate aminotransferase: CE143_07335, CE143_08080; aromatic-amino-acid transaminase: CE143_02590.

[Tyrosine biosynthesis, chorismate => HPP => tyrosine (module M00025, complete in this genome)]
(1) Chorismate => Prephenate. Reaction R01715 (CE143_03330, CE143_06345, tyrA), as in step 1 of module M00024.
(2) Prephenate => 3-(4-Hydroxyphenyl)pyruvate. Prephenate + NAD+ <=> 3-(4-Hydroxyphenyl)pyruvate + CO2 + NADH + H+ (R01728, EC 1.3.1.12). Catalysed by chorismate mutase / prephenate dehydrogenase: tyrA.
(3) 3-(4-Hydroxyphenyl)pyruvate => L-Tyrosine. L-Tyrosine + 2-Oxoglutarate <=> 3-(4-Hydroxyphenyl)pyruvate + L-Glutamate (R00734, EC 2.6.1.1, 2.6.1.57, 2.6.1.9). Catalysed by aspartate aminotransferase: CE143_08880; histidinol-phosphate aminotransferase: CE143_07335, CE143_08080; aromatic-amino-acid transaminase: CE143_02590.

[Citrate cycle, first carbon oxidation, oxaloacetate => 2-oxoglutarate (module M00010, complete in this genome)]
(1) Oxaloacetate + Acetyl-CoA => Citrate. Citrate + CoA <=> Acetyl-CoA + H2O + Oxaloacetate (R00351, EC 2.3.3.1, 2.3.3.5). Catalysed by citrate synthase: CE143_07235, CE143_16165; 2-methylcitrate synthase: CE143_17895.
(2) Citrate => Isocitrate. Citrate <=> cis-Aconitate + H2O (R01325, EC 4.2.1.3). Catalysed by aconitate hydratase: acnA (CE143_12390); aconitate hydratase 2 / 2-methylisocitrate dehydratase: acnB (CE143_18275). Then: Isocitrate <=> cis-Aconitate + H2O (R01900, EC 4.2.1.3). Catalysed by aconitate hydratase: acnA; aconitate hydratase 2 / 2-methylisocitrate dehydratase: acnB. Alternatively: Citrate <=> Isocitrate (R01324, EC 4.2.1.3). Catalysed by aconitate hydratase: acnA; aconitate hydratase 2 / 2-methylisocitrate dehydratase: acnB.
(3) Isocitrate => 2-Oxoglutarate. Isocitrate + NADP+ <=> Oxalosuccinate + NADPH + H+ (R01899, EC 1.1.1.42). Catalysed by isocitrate dehydrogenase: CE143_14275. Then: Oxalosuccinate <=> 2-Oxoglutarate + CO2 (R00268, EC 1.1.1.42). Catalysed by isocitrate dehydrogenase: CE143_14275. Alternatively: Isocitrate + NADP+ <=> 2-Oxoglutarate + CO2 + NADPH + H+ (R00267, EC 1.1.1.42). Catalysed by isocitrate dehydrogenase: CE143_14275.

[Proline biosynthesis, glutamate => proline (module M00015, complete in this genome)]
(1) L-Glutamate => L-Glutamyl 5-phosphate. ATP + L-Glutamate <=> ADP + L-Glutamyl 5-phosphate (R00239, EC 2.7.2.11). Catalysed by glutamate 5-kinase: CE143_06210.
(2) L-Glutamyl 5-phosphate => L-Glutamate 5-semialdehyde. L-Glutamate 5-semialdehyde + Orthophosphate + NADP+ <=> L-Glutamyl 5-phosphate + NADPH + H+ (R03313, EC 1.2.1.41). Catalysed by glutamate-5-semialdehyde dehydrogenase: proA (CE143_06215).
(3) L-Glutamate 5-semialdehyde => (S)-1-Pyrroline-5-carboxylate. L-Glutamate 5-semialdehyde <=> (S)-1-Pyrroline-5-carboxylate + H2O (R03314). Non-enzymatic.
(4) (S)-1-Pyrroline-5-carboxylate => L-Proline. L-Proline + NADP+ <=> (S)-1-Pyrroline-5-carboxylate + NADPH + H+ (R01251, EC 1.5.1.2). Catalysed by pyrroline-5-carboxylate reductase: CE143_05870.

[Arginine biosynthesis, ornithine => arginine (module M00844, complete in this genome)]
(1) Carbamoyl phosphate + L-Ornithine => L-Citrulline. Carbamoyl phosphate + L-Ornithine <=> Orthophosphate + L-Citrulline (R01398, EC 2.1.3.3). Catalysed by ornithine carbamoyltransferase: argF (CE143_22675).
(2) L-Citrulline + L-Aspartate => N-(L-Arginino)succinate. ATP + L-Citrulline + L-Aspartate <=> AMP + Diphosphate + N-(L-Arginino)succinate (R01954, EC 6.3.4.5). Catalysed by argininosuccinate synthase: argG (CE143_23055), CE143_24095.
(3) N-(L-Arginino)succinate => L-Arginine + Fumarate. N-(L-Arginino)succinate <=> Fumarate + L-Arginine (R01086, EC 4.3.2.1). Catalysed by argininosuccinate lyase: argH (CE143_24090).

[Cysteine biosynthesis, serine => cysteine (module M00021, complete in this genome)]
(1) L-Serine => O-Acetyl-L-serine. L-Serine + Acetyl-CoA <=> O-Acetyl-L-serine + CoA (R00586, EC 2.3.1.30). Catalysed by serine O-acetyltransferase: CE143_24775.
(2) O-Acetyl-L-serine + Hydrogen sulfide => L-Cysteine. O-Acetyl-L-serine + Hydrogen sulfide <=> L-Cysteine + Acetate (R00897, EC 2.5.1.47). Catalysed by cysteine synthase: cysK (CE143_07010), CE143_19265.

[Cysteine biosynthesis, homocysteine + serine => cysteine (module M00338, complete in this genome)]
(1) L-Serine + L-Homocysteine => L-Cystathionine. L-Serine + L-Homocysteine <=> L-Cystathionine + H2O (R01290, EC 4.2.1.22). Catalysed by cystathionine beta-synthase: CE143_03135.
(2) L-Cystathionine => L-Cysteine. L-Cystathionine + H2O <=> L-Cysteine + Ammonia + 2-Oxobutanoate (R01001, EC 4.4.1.1). Catalysed by cystathionine gamma-lyase: CE143_03130.

[Cysteine biosynthesis, methionine => cysteine (module M00609, partly present)]
(1) L-Methionine => S-Adenosyl-L-methionine. Orthophosphate + Diphosphate + S-Adenosyl-L-methionine <=> ATP + L-Methionine + H2O (R00177, EC 2.5.1.6). Catalysed by S-adenosylmethionine synthetase: metK (CE143_18590).
(2) S-Adenosyl-L-methionine => S-Adenosyl-L-homocysteine. Reaction R10404. No gene is listed for this step.
(3) S-Adenosyl-L-homocysteine => S-Ribosyl-L-homocysteine. S-Adenosyl-L-homocysteine + H2O <=> S-Ribosyl-L-homocysteine + Adenine (R00194, EC 3.2.2.9). Catalysed by adenosylhomocysteine nucleosidase: mtnN (CE143_04810).
(4) S-Ribosyl-L-homocysteine => L-Homocysteine. S-Ribosyl-L-homocysteine <=> (S)-4,5-Dihydroxypentane-2,3-dione + L-Homocysteine (R01291, EC 4.4.1.21). Catalysed by S-ribosylhomocysteine lyase: CE143_06285.
(5) L-Homocysteine => L-Cystathionine. Reaction R10305. No gene is listed for this step.
(6) L-Cystathionine => L-Cysteine. Reaction R01001 (CE143_03130), as in step 2 of module M00338.

[Isoleucine biosynthesis, pyruvate => 2-oxobutanoate (module M00535, partly present)]
(1) Pyruvate => (R)-2-Methylmalate. Reaction R07399. No gene is listed for this step.
(2) (R)-2-Methylmalate => 2-Methylmaleate. (R)-2-Methylmalate <=> 2-Methylmaleate + H2O (R03896, EC 4.2.1.35). Catalysed by 3-isopropylmalate/(R)-2-methylmalate dehydratase large subunit: leuC (CE143_18550); 3-isopropylmalate/(R)-2-methylmalate dehydratase small subunit: leuD (CE143_18555).
(3) 2-Methylmaleate => D-erythro-3-Methylmalate. 2-Methylmaleate + H2O <=> D-erythro-3-Methylmalate (R03898, EC 4.2.1.35). Catalysed by 3-isopropylmalate/(R)-2-methylmalate dehydratase large subunit: leuC; 3-isopropylmalate/(R)-2-methylmalate dehydratase small subunit: leuD.
(4) D-erythro-3-Methylmalate => 2-Oxobutanoate. 2-Oxobutanoate + CO2 + NADH + H+ <=> D-erythro-3-Methylmalate + NAD+ (R00994, EC 1.1.1.85). Catalysed by 3-isopropylmalate dehydrogenase: leuB (CE143_18545).

[Formaldehyde assimilation, ribulose monophosphate pathway (module M00345, partly present)]
(1) D-Ribulose 5-phosphate + Formaldehyde <=> D-arabino-Hex-3-ulose 6-phosphate. Reaction R05338. No gene is listed for this step.
(2) D-arabino-Hex-3-ulose 6-phosphate <=> D-Fructose 6-phosphate. Reaction R05339. No gene is listed for this step.
(3) D-Fructose 6-phosphate <=> D-Fructose 1,6-bisphosphate. ATP + D-Fructose 6-phosphate <=> ADP + D-Fructose 1,6-bisphosphate (R00756, EC 2.7.1.11). Catalysed by 6-phosphofructokinase 1: pfkA (CE143_24255).
(4) D-Fructose 1,6-bisphosphate <=> D-Glyceraldehyde 3-phosphate. D-Fructose 1,6-bisphosphate <=> Glycerone phosphate + D-Glyceraldehyde 3-phosphate (R01068, EC 4.1.2.13). Catalysed by fructose-bisphosphate aldolase, class II: CE143_05055; fructose-bisphosphate aldolase, class I: CE143_14175; fructose-bisphosphate aldolase / 2-amino-3,7-dideoxy-D-threo-hept-6-ulosonate synthase: CE143_03080.

[Further reactions]
* N-Acetyl-L-citrulline => L-Citrulline. N-Acetyl-L-citrulline + H2O <=> Acetate + L-Citrulline (R09107, EC 3.5.1.16). Catalysed by acetylornithine deacetylase: CE143_24110.
* L-Threonine => 2-Oxobutanoate. L-Threonine <=> 2-Oxobutanoate + Ammonia (R00996, EC 4.3.1.19). Catalysed by threonine dehydratase: ilvA (CE143_23700).
* L-Arginine => L-Ornithine + Urea. L-Arginine + H2O <=> L-Ornithine + Urea (R00551, EC 3.5.3.1). Catalysed by arginase: CE143_02180.
* O-Phospho-L-homoserine => L-Threonine. O-Phospho-L-homoserine + H2O <=> L-Threonine + Orthophosphate (R01466, EC 4.2.3.1). Catalysed by threonine synthase: CE143_03285.
* Prephenate => L-Arogenate. Oxaloacetate + L-Arogenate <=> L-Aspartate + Prephenate (R01731, EC 2.6.1.57). Catalysed by aromatic-amino-acid transaminase: CE143_02590.
* L-Arogenate => L-Phenylalanine. L-Arogenate <=> L-Phenylalanine + H2O + CO2 (R00691, EC 4.2.1.51). Catalysed by chorismate mutase / prephenate dehydratase: CE143_06345.
* D-Ribose 5-phosphate => 5-Phospho-alpha-D-ribose 1-diphosphate. ATP + D-Ribose 5-phosphate <=> AMP + 5-Phospho-alpha-D-ribose 1-diphosphate (R01049, EC 2.7.6.1). Catalysed by ribose-phosphate pyrophosphokinase: CE143_10535.
* L-Aspartate 4-semialdehyde => L-2,4-Diaminobutanoate. L-Glutamate + L-Aspartate 4-semialdehyde <=> 2-Oxoglutarate + L-2,4-Diaminobutanoate (R06977, EC 2.6.1.76). Catalysed by diaminobutyrate-2-oxoglutarate transaminase: CE143_13430.
* 3-Methyl-2-oxobutanoic acid => alpha-Isopropylmalate. alpha-Isopropylmalate + CoA <=> Acetyl-CoA + 3-Methyl-2-oxobutanoic acid + H2O (R01213, EC 2.3.3.13). Catalysed by 2-isopropylmalate synthase: CE143_18540.
* alpha-Isopropylmalate => (2R,3S)-3-Isopropylmalate. (2R,3S)-3-Isopropylmalate <=> alpha-Isopropylmalate (R10170, EC 4.2.1.33). Catalysed by 3-isopropylmalate/(R)-2-methylmalate dehydratase large subunit: leuC; 3-isopropylmalate/(R)-2-methylmalate dehydratase small subunit: leuD.
* (2R,3S)-3-Isopropylmalate => 4-Methyl-2-oxopentanoate. (2R,3S)-3-Isopropylmalate + NAD+ <=> 4-Methyl-2-oxopentanoate + CO2 + NADH + H+ (R10052, EC 1.1.1.85). Catalysed by 3-isopropylmalate dehydrogenase: leuB.
* L-Aspartate <=> Oxaloacetate. L-Aspartate + 2-Oxoglutarate <=> Oxaloacetate + L-Glutamate (R00355, EC 2.6.1.1). Catalysed by aspartate aminotransferase: CE143_08880.
* L-Aspartate => L-Asparagine. ATP + L-Aspartate + Ammonia <=> AMP + Diphosphate + L-Asparagine (R00483, EC 6.3.1.1). Catalysed by aspartate--ammonia ligase: CE143_00245.
* L-Aspartate => L-Asparagine. ATP + L-Aspartate + L-Glutamine + H2O <=> AMP + Diphosphate + L-Asparagine + L-Glutamate (R00578, EC 6.3.5.4). Catalysed by asparagine synthase (glutamine-hydrolysing): CE143_14105.
* L-Glutamate => L-Glutamine. ATP + L-Glutamate + Ammonia <=> ADP + Orthophosphate + L-Glutamine (R00253, EC 6.3.1.2). Catalysed by glutamine synthetase: glnA (CE143_01015).
* L-Glutamine => L-Glutamate. 2 L-Glutamate + NADP+ <=> L-Glutamine + 2-Oxoglutarate + NADPH + H+ (R00114, EC 1.4.1.13). Catalysed by glutamate synthase (NADPH) large chain: CE143_20525; glutamate synthase (NADPH) small chain: CE143_20530.
* Glycine <=> L-Serine. 5,10-Methylenetetrahydrofolate + Glycine + H2O <=> Tetrahydrofolate + L-Serine (R00945, EC 2.1.2.1). Catalysed by glycine hydroxymethyltransferase: CE143_16955, glyA (CE143_21355).
* L-Serine => Pyruvate. L-Serine <=> Pyruvate + Ammonia (R00220, EC 4.3.1.17, 4.3.1.19). Catalysed by L-serine dehydratase: CE143_13740; threonine dehydratase: ilvA.
* 2-Oxoglutarate <=> L-Glutamate. L-Alanine + 2-Oxoglutarate <=> Pyruvate + L-Glutamate (R00258, EC 2.6.1.2). Catalysed by alanine-synthesizing transaminase: CE143_15845.
* (S)-1-Pyrroline-5-carboxylate => L-Proline. L-Proline + NAD+ <=> (S)-1-Pyrroline-5-carboxylate + NADH + H+ (R01248, EC 1.5.1.2). Catalysed by pyrroline-5-carboxylate reductase: CE143_05870.
* O-Phospho-L-serine => L-Cysteine. O-Phospho-L-serine + Hydrogen sulfide <=> L-Cysteine + Orthophosphate (R07274, EC 2.5.1.47). Catalysed by cysteine synthase: cysK, CE143_19265.
* O-Acetyl-L-serine => S-Sulfo-L-cysteine. O-Acetyl-L-serine + Thiosulfate <=> S-Sulfo-L-cysteine + Acetate (R03132, EC 2.5.1.144). Catalysed by S-sulfo-L-cysteine synthase (O-acetyl-L-serine-dependent): CE143_06990.
* L-Histidinol => L-Histidine. L-Histidinol + 2 NAD+ + H2O <=> L-Histidine + 2 NADH + 2 H+ (R01158, EC 1.1.1.23). Catalysed by histidinol dehydrogenase: hisD.
* L-Leucine <=> 4-Methyl-2-oxopentanoate. L-Leucine + 2-Oxoglutarate <=> 4-Methyl-2-oxopentanoate + L-Glutamate (R01090, EC 2.6.1.42). Catalysed by branched-chain amino acid aminotransferase: ilvE, CE143_15560, CE143_23710.

[Modules complete in this genome]
* Valine/isoleucine biosynthesis, pyruvate => valine / 2-oxobutanoate => isoleucine (M00019)
* Serine biosynthesis, glycerate-3P => serine (M00020)
* Cysteine biosynthesis, serine => cysteine (M00021)
* Shikimate pathway, phosphoenolpyruvate + erythrose-4P => chorismate (M00022)
* Tryptophan biosynthesis, chorismate => tryptophan (M00023)
* Phenylalanine biosynthesis, chorismate => phenylpyruvate => phenylalanine (M00024)
* Tyrosine biosynthesis, chorismate => HPP => tyrosine (M00025)
* Histidine biosynthesis, PRPP => histidine (M00026)
* Ornithine biosynthesis, glutamate => ornithine (M00028)
* Cysteine biosynthesis, homocysteine + serine => cysteine (M00338)
* Citrate cycle, first carbon oxidation, oxaloacetate => 2-oxoglutarate (M00010)
* Glycolysis, core module involving three-carbon compounds (M00002)
* PRPP biosynthesis, ribose-5P => PRPP (M00005)
* Pentose phosphate pathway, non-oxidative phase, fructose-6P => ribose-5P (M00007)
* Proline biosynthesis, glutamate => proline (M00015)
* Lysine biosynthesis, succinyl-DAP pathway, aspartate => lysine (M00016)
* Methionine biosynthesis, aspartate => homoserine => methionine (M00017)
* Threonine biosynthesis, aspartate => homoserine => threonine (M00018)
* Isoleucine biosynthesis, threonine => 2-oxobutanoate => isoleucine (M00570)
* Leucine biosynthesis, 2-oxoisovalerate => 2-oxoisocaproate (M00432)
* Arginine biosynthesis, ornithine => arginine (M00844)
